Pathway: Phenazine biosynthesis - Enterobacter hormaechei CAV1176
KEGG pathway ehm00405
Organism: Enterobacter hormaechei CAV1176 (Prokaryotes > Bacteria > Enterobacteria > Enterobacter)
Projected from a reference pathway through KEGG orthologs, so not all of it need apply to this organism.
Class: Metabolism > Biosynthesis of other secondary metabolites

[Reactions]
(5S,6S)-6-Amino-5-hydroxycyclohexa-1,3-diene-1-carboxylate <=> (1R,6S)-6-Amino-5-oxocyclohex-2-ene-1-carboxylate (R09707, EC 5.3.3.17). Catalysed by trans-2,3-dihydro-3-hydroxyanthranilate isomerase: AB284_15100.
Chorismate => Anthranilate. Chorismate + L-Glutamine <=> Anthranilate + Pyruvate + L-Glutamate (R00986, EC 4.1.3.27). Catalysed by anthranilate synthase component I: AB284_13030.
